L-tyrosine biosynthesis I in an organism or community that the file does not name
Subsystem of bin_006 (David-Lee86/min-com-choc), a genome-scale metabolic model of an organism or community that the file does not name. It holds 3 reactions and 14 genes.

1. Chorismate pyruvatemutase (CHORISMATEMUT-RXN)
   chorismate => prephenate  (cytosol)
   Genes: (bin_006_contig46_12937_14058_-) or (bin_006_contig46_11737_12897_+)

2. Prephenate:NAD+ oxidoreductase(decarboxylating) (PREPHENATEDEHYDROG-RXN)
   prephenate + NAD+ => 3-(4-hydroxyphenyl)pyruvate + CO2 + NADH  (cytosol)
   Genes: bin_006_contig46_12937_14058_-

3. L-aspartate:2-oxoglutarate aminotransferase (TYROSINE-AMINOTRANSFERASE-RXN)
   L-tyrosine + 2-oxoglutarate <=> 3-(4-hydroxyphenyl)pyruvate + L-glutamate  (cytosol)
   Genes: (bin_006_contig7_4789_4941_-) or (bin_006_contig63_230241_230768_-) or (bin_006_contig7_5411_5938_-) or (bin_006_contig7_4932_5390_-) or (bin_006_contig33_343959_344480_-) or (bin_006_contig63_229762_230220_-) or (bin_006_contig63_229619_229771_-) or (bin_006_contig59_187344_188561_+) or (bin_006_contig64_44375_44911_+) or (bin_006_contig33_344492_344722_-) or (bin_006_contig33_343534_343944_-) or (bin_006_contig64_43997_44188_+)